One subsystem of AGORA2 Staphylococcus aureus M0375, a genome-scale metabolic model of Staphylococcus aureus M0375, version 2.01: 19 reactions and 20 genes.

- 5 Methyltetrahydropteroyltri L glutamate + S-Adenosyl-L-homocysteine + proton ⇌ S-Adenosyl-L-methionine + Tetrahydropteroyltri L glutamate in the cytosol. Methyltransferase (EC 2.1.1.-), encoded by UI5_RS08500. MetaNetX MNXR29256.
- S-Adenosyl-L-homocysteine + Water ⇌ Adenine + S-Ribosyl-L-homocysteine in the cytosol. S-adenosylhomocysteine nucleosidase reversible (EC 3.2.2.9), encoded by UI5_RS15965 and UI5_RS15965. MetaNetX MNXR579.
- S-Ribosyl-L-homocysteine → 4,5-dihydroxy-2,3-pentanedione + L-homocysteine in the cytosol. S-ribosylhomocysteine cleavage enzyme (EC 4.4.1.21), encoded by UI5_RS10005. MetaNetX MNXR4623.
- L-homocysteine + L-serine → L-cystathionine + Water in the cytosol. Cystathionine Beta-Synthase (EC 4.2.1.22), encoded by 1158528.3.1016_5.peg or 1158528.3.962_8.peg. Rhea 10115; KEGG R01290; MetaNetX MNXR97019.
- L-cystathionine + Water → 2-Oxobutanoate + L-cysteine + Ammonium in the cytosol. Cystathionine G-Lyase (EC 4.4.1.1), encoded by UI5_RS08880. Rhea 14008; KEGG R01001; MetaNetX MNXR97012.
- Water + O-Succinyl-L-homoserine ⇌ 2-Oxobutanoate + proton + Ammonium + Succinate in the cytosol. O-succinylhomoserine lyase (elimination), reversible (EC 4.2.99.9), encoded by UI5_RS08515. MetaNetX MNXR84197.
- L-cysteine + O-Succinyl-L-homoserine ⇌ L-cystathionine + proton + Succinate in the cytosol. O-succinylhomoserine lyase reversible (EC 4.2.99.9), encoded by UI5_RS08515. MetaNetX MNXR15065.
- L-cystathionine + Water → L-homocysteine + Ammonium + Pyruvate in the cytosol. cystathionine b-lyase (EC 4.4.1.8), encoded by UI5_RS08510. MetaNetX MNXR93712.
- 5-Methyltetrahydrofolate + L-homocysteine → proton + L-methionine + 5,6,7,8-Tetrahydrofolate in the cytosol. Methionine Synthase (EC 2.1.1.13), no gene assigned. Rhea 11175; KEGG R00946; MetaNetX MNXR101481.
- ATP + Water + L-methionine → S-Adenosyl-L-methionine + hydrogenphosphate + Diphosphate in the cytosol. Methionine Adenosyltransferase (EC 2.5.1.6), encoded by UI5_RS16840. Rhea 21083; KEGG R00177; MetaNetX MNXR101407.
- L-Methionine Sulfoxide + Reduced thioredoxin ⇌ Water + L-methionine + Oxidized thioredoxin in the cytosol. L-methionine-S-oxide reductase, reversible (EC 1.8.4.13, 1.8.4.14), encoded by UI5_RS14840 or UI5_RS06570. MetaNetX MNXR83306.
- O-Acetyl-L-serine + Reduced thioredoxin + thiosulfate(2-) ⇌ Acetate + L-cysteine + proton + Sulfite + Oxidized thioredoxin in the cytosol. cysteine synthase (Thiosulfate) (EC 2.5.1.47), encoded by UI5_RS09160 or UI5_RS07330. MetaNetX MNXR82091.
- L-cysteine + Water → Hydrogen sulfide + Ammonium + Pyruvate in the cytosol. Cysteine Desulfhydrase (EC 4.4.1.1), encoded by UI5_RS08880 or UI5_RS08510. MetaNetX MNXR82085.
- O-Acetyl-L-serine + Hydrogen sulfide → Acetate + L-cysteine + proton in the cytosol. cysteine synthase (EC 2.5.1.47), encoded by 1158528.3.1016_5.peg or 1158528.3.962_8.peg. MetaNetX MNXR30965.
- O-Acetyl-L-homoserine + L-cysteine → Acetate + L-cystathionine + proton in the cytosol. O-Acetyl-L-homoserine succinate-lyase (adding cysteine) (EC 2.5.1.48), encoded by 1158528.3.887.peg. MetaNetX MNXR79604.
- 5 Methyltetrahydropteroyltri L glutamate + L-homocysteine → L-methionine + Tetrahydropteroyltri L glutamate in the cytosol. 5 methyltetrahydropteroyltriglutamate homocysteine S methyltransferase (EC 2.1.1.14), encoded by 1158528.3.884_18.peg. MetaNetX MNXR7613.
- Acetyl-CoA + L-homoserine ⇌ O-Acetyl-L-homoserine + Coenzyme A in the cytosol. homoserine O-trans-acetylase (EC 2.3.1.31), encoded by 1158528.3.554.peg. MetaNetX MNXR3046.
- Acetyl-CoA + L-serine → O-Acetyl-L-serine + Coenzyme A in the cytosol. Serine acetyltransferase (EC 2.3.1.30), encoded by 1158528.3.1034_1.peg or 1158528.3.1899_3.peg. MetaNetX MNXR4808.
- L-serine → Ammonium + Pyruvate in the cytosol. L-Serine Ammonia-Lyase Ec:4.3.1.17, encoded by UI5_RS05925 and UI5_RS05930. MetaNetX MNXR84190.

Genes: UI5_RS08500, UI5_RS15965, UI5_RS08880, UI5_RS08510, 1158528.3.1016_5.peg, 1158528.3.962_8.peg, UI5_RS09160, UI5_RS07330, 1158528.3.554.peg, UI5_RS16840, 1158528.3.887.peg, UI5_RS14840, UI5_RS06570, 1158528.3.884_18.peg, UI5_RS10005, 1158528.3.1034_1.peg, 1158528.3.1899_3.peg, UI5_RS08515, UI5_RS05925, UI5_RS05930

Subsystem: Methionine and cysteine metabolism